blankName (bioengtaltech/eciYali5-GEM): Arginine and proline metabolism
Organism: Yarrowia lipolytica CLIB122
28 reactions and 25 genes.

reaction | equation | compartment | EC | gene rule | PMID
1002: spermine synthase | S-adenosylmethioninamine + spermidine → H+_p+1 + 5'-S-methyl-5'-thioadenosine + spermine | cytoplasm | - | YALI0E04763g or YALI0E33143g | -
1887: L-glutamate 5-semialdehyde dehydratase | L-glutamic 5-semialdehyde ⇌ H+_p+1 + H2O + 1-pyrroline-5-carboxylate | cytoplasm | - | - | -
191: allophanate hydrolase | 3 H+_p+1 + urea-1-carboxylic acid + H2O → 2 ammonium + 2 carbon dioxide | cytoplasm | - | YALI0B14619g or YALI0E07271g or YALI0E35156g | -
208: argininosuccinate synthase | ATP + L-aspartate + L-citrulline ⇌ H+_p+1 + diphosphate + (N(omega)-L-arginino)succinic acid + AMP | cytoplasm | - | YALIUNK2 | -
473: glutamate-5-semialdehyde dehydrogenase | H+_p+1 + NADPH + L-gamma-glutamyl phosphate → phosphate + NADP(+) + L-glutamic 5-semialdehyde | cytoplasm | - | YALI0E30481g | -
R00245: L-Glutamate 5-semialdehyde:NAD+ oxidoreductase | NAD + H2O + L-glutamic 5-semialdehyde ⇌ H+_p+1 + NADH + L-glutamate | cytoplasm | - | YALI0B09647g | -
687: L-hydroxyproline reductase (NADP) | 2 H+_p+1 + NADPH + 1-pyrroline-3-hydroxy-5-carboxylic acid → NADP(+) + L-proline | cytoplasm | - | YALI0B14399g | -
817: ornithine decarboxylase | H+_p+1 + ornithine → carbon dioxide + putrescine | cytoplasm | - | YALI0B11330g | -
957: pyrroline-5-carboxylate reductase | 2 H+_p+1 + NADPH + 1-pyrroline-5-carboxylate → NADP(+) + L-proline | cytoplasm | - | YALI0B14399g | -
468: glutamate 5-kinase | ATP + L-glutamate → ADP + L-gamma-glutamyl phosphate | cytoplasm | - | YALI0A19206g | -
207: argininosuccinate lyase | (N(omega)-L-arginino)succinic acid ⇌ fumarate + L-arginine | cytoplasm | - | YALI0D26367g | -
206: arginase | L-arginine + H2O → urea + ornithine | cytoplasm | - | YALI0E07535g | -
1075: urea carboxylase | ATP + bicarbonate + urea → H+_p+1 + ADP + urea-1-carboxylic acid + phosphate | cytoplasm | - | YALI0B14619g or YALI0E07271g or YALI0E35156g | -
816: ornithine carbamoyltransferase | ornithine + carbamoyl phosphate → H+_p+1 + L-citrulline + phosphate | cytoplasm | - | YALI0D14894g | -
819: ornithine transaminase | ornithine + 2-oxoglutarate → L-glutamate + L-glutamic 5-semialdehyde | cytoplasm | - | YALI0C04433g | -
199: amidase | 4-guanidinobutanamide + H2O → 4-guanidinobutanoic acid + ammonium | cytoplasm | - | YALI0F23441g | -
201: Aminobutyraldehyde dehydrogenase | H2O + NAD + 4-aminobutanal → 2 H+_p+1 + NADH + gamma-aminobutyrate | mitochondrion | - | YALI0D07942g or YALI0F04444g | -
673: L-4-hydroxyglutamate semialdehyde dehydrogenase | H2O + NAD + L-4-hydroxyglutamic semialdehyde ⇌ 2 H+_p+1 + NADH + erythro-4-hydroxy-L-glutamic acid | mitochondrion | - | YALI0B09647g | -
759: N-acetyl-g-glutamyl-phosphate reductase | NADPH + N-acetyl-L-gamma-glutamyl phosphate + H+_p+1 → NADP(+) + 2-acetamido-5-oxopentanoate + phosphate | mitochondrion | - | YALI0B17666g | -
118: acteylornithine transaminase | 2-acetamido-5-oxopentanoate + L-glutamate → 2-oxoglutarate + N(2)-acetyl-L-ornithine | mitochondrion | - | YALI0D22847g | -
682: L-erythro-4-hydroxyglutamate:2-oxoglutarate aminotransferase | 2-oxoglutarate + erythro-4-hydroxy-L-glutamic acid → L-glutamate + 4-hydroxy-2-oxoglutarate | mitochondrion | - | YALI0B02178g or YALI0F29337g | -
761: N-acteylglutamate synthase | L-glutamate + acetyl-CoA → N-acetyl-L-glutamate + H+_p+1 + coenzyme A | mitochondrion | - | YALI0B16390g or YALI0E13057g | -
115: acetylglutamate kinase | N-acetyl-L-glutamate + ATP → ADP + N-acetyl-L-gamma-glutamyl phosphate | mitochondrion | - | YALI0B17666g | -
818: ornithine transacetylase | N(2)-acetyl-L-ornithine + L-glutamate → N-acetyl-L-glutamate + ornithine | mitochondrion | - | YALI0E13057g | -
672: L-1-pyrroline-3-hydroxy-5-carboxylate dehydrogenase | 2 H2O + NAD + 1-pyrroline-3-hydroxy-5-carboxylic acid → H+_p+1 + NADH + erythro-4-hydroxy-L-glutamic acid | mitochondrion | - | YALI0B09647g | -
681: L-erythro-4-hydroxyglutamate:2-oxoglutarate aminotransferase | 2-oxoglutarate + erythro-4-hydroxy-L-glutamic acid → L-glutamate + 4-hydroxy-2-oxoglutarate | cytoplasm | - | YALI0B02178g or YALI0F29337g | -
683: L-erythro-4-hydroxyglutamate:2-oxoglutarate aminotransferase | 2-oxoglutarate + erythro-4-hydroxy-L-glutamic acid → L-glutamate + 4-hydroxy-2-oxoglutarate | peroxisome | - | YALI0B02178g or YALI0F29337g | -
940: proline oxidase (NAD) | FAD + L-proline → 1-pyrroline-5-carboxylate + FADH2 | mitochondrion | - | YALI0B09625g | -

Genes: YALI0E04763g, YALI0E33143g, YALI0B14619g, YALI0E07271g, YALI0E35156g, YALI0B17666g, YALI0D22847g, YALI0F23441g, YALI0D07942g, YALI0F04444g, YALI0E07535g, YALI0D26367g, YALIUNK2, YALI0A19206g, YALI0E30481g, YALI0B09647g, YALI0B02178g, YALI0F29337g, YALI0B14399g, YALI0B16390g, YALI0E13057g, YALI0D14894g, YALI0B11330g, YALI0C04433g, YALI0B09625g